Path2Models BMID000000142287: C5-Branched dibasic acid metabolism
Organism: Xanthomonas citri subsp. citri Aw12879
6 reactions and 8 genes.
The model assigns no subsystems; reactions are grouped by the KEGG pathway of their KEGG reaction, so a group may be only a fragment of its pathway. Arrows are two-way because the pipeline did not curate directions.

1. R03898, EC 4.2.1.35
   H2O + citraconate(2-) <-> D-erythro-3-methylmalate(2-)  (intracellular)
   Genes: XCAW_04151 or XCAW_04152

2. (2R,3S)-3-methylmalate:NAD+ oxidoreductase, EC 1.1.1.85, 1.1.1.n5
   NADH(2-) + CO(2) + 2-oxobutanoate <-> D-erythro-3-methylmalate(2-) + NAD(+)  (intracellular)
   Genes: XCAW_04150

3. (R)-2-Methylmalate hydro-lyase, EC 4.2.1.35
   H2O + citraconate(2-) <-> D-citramalate(2-)  (intracellular)
   Genes: XCAW_04151 or XCAW_04152

4. pyruvate:pyruvate acetaldehydetransferase (decarboxylating), EC 2.2.1.6, 4.1.3.18
   H(+) + 2 pyruvate <-> CO(2) + 2-acetyllactate  (intracellular)
   Genes: XCAW_04146 or XCAW_04147

5. 4-hydroxy-4-methyl-2-oxoglutarate pyruvate-lyase (pyruvate-forming), EC 4.1.3.17
   2 pyruvate <-> 4-hydroxy-4-methyl-2-oxoglutarate(2-)  (intracellular)
   Genes: XCAW_00143

6. Itaconate:CoA ligase (ADP-forming), EC 6.2.1.5
   CoA + itaconate(2-) + ATP <-> itaconyl-CoA(5-) + ADP + phosphate  (intracellular)
   Genes: XCAW_01093 or XCAW_01094

Genes: XCAW_04151, XCAW_04152, XCAW_04150, XCAW_04146, XCAW_04147, XCAW_00143, XCAW_01093, XCAW_01094